SRR9219985.asm1 (Gibbons-Lab/2021_microbiome_course_data): Anaplerotic Reactions
Organism: an organism or community that the file does not name
8 reactions and 11 genes.
The model file names no subsystems; reactions are grouped by the subsystem or pathway that their identifiers have in BiGG, VMH, KEGG or MetaCyc, so a group may be only a fragment of its pathway.

1. Isocitrate lyase, EC 4.1.3.1
   Isocitrate => Glyoxylate + Succinate  (cytosol)
   Genes: k141_203_39

2. Malate synthase, EC 2.3.3.9
   Acetyl-CoA + Glyoxylate + H2O => CoA + H+ + L-Malate  (cytosol)
   Genes: k141_203_40 or k141_68_32

3. Malic enzyme (NAD), EC 1.1.1.38, 1.1.1.39
   L-Malate + NAD+ => CO2 + NADH + Pyruvate  (cytosol)
   Genes: k141_59_70 or k141_70_50

4. Malic enzyme (NADP), EC 1.1.1.40
   L-Malate + NADP+ => CO2 + NADPH + Pyruvate  (cytosol)
   Genes: k141_59_70 or k141_70_50

5. Inorganic diphosphatase, EC 3.6.1.1
   H2O + Diphosphate => H+ + 2 Phosphate  (cytosol)
   Genes: k141_156_29 or k141_189_84 or k141_54_96 or k141_70_8

6. Inorganic triphosphatase, EC 3.6.1.25
   H2O + Inorganic triphosphate => H+ + Phosphate + Diphosphate  (cytosol)
   Genes: k141_156_29 or k141_70_8

7. Phosphoenolpyruvate carboxylase, EC 4.1.1.31
   CO2 + H2O + Phosphoenolpyruvate => H+ + Oxaloacetate + Phosphate  (cytosol)
   Genes: k141_109_94

8. Phosphoenolpyruvate carboxykinase, EC 4.1.1.49
   ATP + Oxaloacetate => ADP + CO2 + Phosphoenolpyruvate  (cytosol)
   Genes: k141_144_61

Genes: k141_203_39, k141_203_40, k141_68_32, k141_59_70, k141_70_50, k141_156_29, k141_189_84, k141_54_96, k141_70_8, k141_109_94, k141_144_61